plasmalogen biosynthesis I (aerobic) in an organism or community that the file does not name
Subsystem of filtered-Reactions.tbl (DriesClose/Validation-PaRMMoSaHN), a genome-scale metabolic model of an organism or community that the file does not name. It holds 5 reactions and 2 genes.

1. ATP:choline phosphotransferase, EC 2.7.1.32
   ATP + Choline => H+ + ADP + Phosphocholine  (cytosol)
   Genes: MAHDIM_04490
   KEGG R01021; MetaNetX MNXR96702

2. CDP-choline:1,2-diacyl-sn-glycerol cholinephosphotransferase, EC 2.7.8.2, 2.7.8.16
   CDPcholine + 1,2-Diacyl-sn-glycerol => H+ + CMP + Lecithin  (cytosol)
   Genes: MAHDIM_10180
   KEGG R01321; MetaNetX MNXR106923

3. CDP-choline:1-alkyl-2-acetylglycerol cholinephosphotransferase, EC 2.7.8.2, 2.7.8.16
   CDPcholine + 1-Alkyl-2-acetyl-sn-glycerol <=> H+ + CMP + 2-Acetyl-1-alkyl-sn-glycero-3-phosphocholine  (cytosol)
   Genes: MAHDIM_10180
   KEGG R04321; MetaNetX MNXR108810

4. CMP-N-trimethyl-2-aminoethylphosphonate:1,2-diacylglycerol cholinephosphotransferase, EC 2.7.8.2, 2.7.8.16
   1,2-Diacyl-sn-glycerol + CMP-2-trimethylaminoethylphosphonate <=> H+ + CMP + Diacylglyceryl-2-trimethylaminoethylphosphonate  (cytosol)
   Genes: MAHDIM_10180
   KEGG R04922; MetaNetX MNXR109221

5. rxn07266, EC 2.7.8.2, 2.7.8.16
   CDPcholine + 1-Alkyl-2-acylglycerol <=> H+ + CMP + 1-Radyl-2-acyl-sn-glycero-3-phosphocholine  (cytosol)
   Genes: MAHDIM_10180
   MetaNetX MNXR95531